ROS detoxification in Campylobacter jejuni subsp jejuni LMG 9217
Subsystem of AGORA2 Campylobacter jejuni subsp jejuni LMG 9217, a genome-scale metabolic model of Campylobacter jejuni subsp jejuni LMG 9217, version 2.01. It holds 3 reactions and 9 genes.

1. Superoxide Dismutase, EC 1.15.1.1
   2 H+ + 2 superoxide -> Hydrogen peroxide + O2  (cytosol)
   Genes: WP_002851662.1 or CJE140_RS04555
   KEGG R00275; MetaNetX MNXR104498

2. hydrogen peroxide reductase (thioredoxin), EC 1.11.1.7
   Hydrogen peroxide + Reduced thioredoxin -> 2 H2O + Oxidized thioredoxin  (cytosol)
   Genes: WP_002851157.1 or WP_002888338.1 or CJE140_RS04445 or WP_002884226.1 or WP_002852864.1
   MetaNetX MNXR84323

3. Hydrogen-Peroxide:Hydrogen-Peroxide Oxidoreductase Ec:1.11.1.6
   2 Hydrogen peroxide -> 2 H2O + O2  (cytosol)
   Genes: (WP_002887939.1 or CJE140_RS06025) or (WP_002887939.1 or CJE140_RS06025)
   MetaNetX MNXR1045